blankName (SysBioChalmers/Yarrowia_Multifactor): Propanoate metabolism
Organism: Yarrowia lipolytica CLIB122
6 reactions and 5 genes.

reaction | equation | compartment | EC | gene rule | PMID
28_EXP_1: 2-methylcitrate synthase | H2O [mitochondrion] + oxaloacetate [mitochondrion] + propionyl-CoA [mitochondrion] + 0.0847937 prot_Q6C7I2 [cytoplasm] -> H+_p+1 [mitochondrion] + CoA [mitochondrion] + 2-methylcitrate [mitochondrion] | several | - | YALI0E00638g | -
117: 2-methylcitrate dehydratase | 2-methylcitrate [mitochondrion] + 9.85986 prot_Q6C354 [cytoplasm] -> (2S,3R)-3-hydroxybutane-1,2,3-tricarboxylic acid [mitochondrion] | several | - | YALI0F02497g | -
117_REV: 2-methylcitrate dehydratase (reversible) | (2S,3R)-3-hydroxybutane-1,2,3-tricarboxylic acid [mitochondrion] + 2.8598 prot_Q6C354 [cytoplasm] -> 2-methylcitrate [mitochondrion] | several | - | YALI0F02497g | -
734_EXP_1: methylisocitrate lyase | (2S,3R)-3-hydroxybutane-1,2,3-tricarboxylic acid [mitochondrion] + 0.353269 prot_P41555 [cytoplasm] -> pyruvate [mitochondrion] + succinate [mitochondrion] | several | - | YALI0C16885g | -
734_EXP_2: methylisocitrate lyase | (2S,3R)-3-hydroxybutane-1,2,3-tricarboxylic acid [mitochondrion] + 0.877276 prot_Q6BZP5 [cytoplasm] -> pyruvate [mitochondrion] + succinate [mitochondrion] | several | - | YALI0F31999g | -
28_EXP_2: 2-methylcitrate synthase | H2O [mitochondrion] + oxaloacetate [mitochondrion] + propionyl-CoA [mitochondrion] + 0.062261 prot_Q6C793 [cytoplasm] -> H+_p+1 [mitochondrion] + CoA [mitochondrion] + 2-methylcitrate [mitochondrion] | several | - | YALI0E02684g | -

Genes: YALI0F02497g, YALI0E00638g, YALI0E02684g, YALI0C16885g, YALI0F31999g